Path2Models BMID000000142779: Pentose and glucuronate interconversions
Organism: Helicobacter pylori (strain F57)
2 reactions and 2 genes.
The model assigns no subsystems; reactions are grouped by the KEGG pathway of their KEGG reaction, so a group may be only a fragment of its pathway. Arrows are two-way because the pipeline did not curate directions.

reaction | equation | compartment | EC | gene rule | PMID
MNXR4653_i: D-Ribulose-5-phosphate 3-epimerase | D-xylulose 5-phosphate(2-) <-> D-ribulose 5-phosphate(2-) | intracellular | 5.1.3.1 | HPF57_1464 | -
MNXR37123_i: UTP:alpha-D-glucose-1-phosphate uridylyltransferase | H(+) + diphosphate(3-) + UDP-D-glucose(2-) <-> H(+) + UTP (3-) + alpha-D-glucose 1-phosphate(2-) | intracellular | 2.7.7.9 | HPF57_0669 | -